One subsystem of AGORA 1.03 Lactobacillus amylolyticus DSM 11664, a genome-scale metabolic model of Lactobacillus amylolyticus DSM 11664: 3 reactions and 1 gene.

- ATP + Cobinamide + proton <=> Adenosyl cobinamide + triphosphate(5-) in the cytosol. Cobinamide adenyltransferase (EC 2.5.1.17), encoded by 585524.3.peg.132.
- ATP + Cob(I)alamin + proton <=> Adenosylcobalamin + triphosphate(5-) in the cytosol. cob(I)alamin adenosyltransferase (EC 2.5.1.17), encoded by 585524.3.peg.132.
- ATP + Cob(I)yrinate a,c diamide + proton => Adenosyl cobyrinate diamide + triphosphate(5-) in the cytosol. cob(I)yrinic acid a,c-diamide adenosyltransferase (EC 2.5.1.17), encoded by 585524.3.peg.132.

Subsystem: Vitamin B12 metabolism